SGB_010 (petemeng/metagenomics-best-practices): S-methyl-5-thio-alpha-D-ribose 1-phosphate degradation I
Organism: an organism or community that the file does not name
3 reactions and 2 genes.

- methylthioribose-1-phosphate <-> methylthioribulose-1-phosphate in the cytosol. 5-Methylthio-5-deoxy-D-ribose-1-phosphate ketol-isomerase (EC 5.3.1.23), encoded by SGB_010__k141_7626_147. KEGG R04420; MetaNetX MNXR101759.
- 2-Hydroxy-3-keto-5-methylthiopentenyl-1-phosphate -> 2,3-diketo5-methylthio-1-phosphopentane in the cytosol. 2,3-diketo-5-methylthiopentyl-1-phosphate keto---enol-isomerase (EC 5.3.2.5), encoded by SGB_010__k141_33110_21. MetaNetX MNXR94731.
- 5-Deoxyribose-1-phosphate <-> 5-deoxy-D-ribulose-1-phosphate-c0 in the cytosol. S-methyl-5-thioribose-1-phosphate isomerase (EC 5.3.1.23), encoded by SGB_010__k141_7626_147.

Genes: SGB_010__k141_7626_147, SGB_010__k141_33110_21